Pathway: Valine, leucine and isoleucine biosynthesis - Pseudomonas chlororaphis subsp. piscium
KEGG pathway pchp00290
Organism: Pseudomonas chlororaphis subsp. piscium (Prokaryotes > Bacteria > other Gammaproteobacteria > Pseudomonas)
The steps and any description are KEGG's general ones. This genome's genes are matched to them by orthology.
Only part of this genome's gene assignments is listed here.
Class: Metabolism > Amino acid metabolism

Valine/isoleucine biosynthesis, pyruvate => valine / 2-oxobutanoate => isoleucine (module M00019, complete in this genome):
1. Pyruvate => (S)-2-Acetolactate. (S)-2-Acetolactate + CO2 <=> 2 Pyruvate (R00226, EC 2.2.1.6). Catalysed by acetolactate synthase I/II/III large subunit: C4K32_4918, C4K32_5325; acetolactate synthase I/III small subunit: C4K32_5324.
2. (S)-2-Acetolactate <=> 3-Hydroxy-3-methyl-2-oxobutanoic acid (R05071, EC 1.1.1.86). Catalysed by ketol-acid reductoisomerase: C4K32_5323.
3. 3-Hydroxy-3-methyl-2-oxobutanoic acid <=> (R)-2,3-Dihydroxy-3-methylbutanoate. (R)-2,3-Dihydroxy-3-methylbutanoate + NADP+ <=> 3-Hydroxy-3-methyl-2-oxobutanoic acid + NADPH + H+ (R04440, EC 1.1.1.86). Catalysed by ketol-acid reductoisomerase: C4K32_5323.
- Alternative to steps 2-3: (S)-2-Acetolactate => (R)-2,3-Dihydroxy-3-methylbutanoate. (R)-2,3-Dihydroxy-3-methylbutanoate + NADP+ <=> (S)-2-Acetolactate + NADPH + H+ (R04439, EC 1.1.1.86). Catalysed by ketol-acid reductoisomerase: C4K32_5323.
4. (R)-2,3-Dihydroxy-3-methylbutanoate => 3-Methyl-2-oxobutanoic acid. (R)-2,3-Dihydroxy-3-methylbutanoate <=> 3-Methyl-2-oxobutanoic acid + H2O (R04441, EC 4.2.1.9). Catalysed by dihydroxy-acid dehydratase: C4K32_5955.
5. 3-Methyl-2-oxobutanoic acid => L-Valine. L-Valine + 2-Oxoglutarate <=> 3-Methyl-2-oxobutanoic acid + L-Glutamate (R01214, EC 2.6.1.42). Catalysed by branched-chain amino acid aminotransferase: C4K32_2457.
6. New starting compound: 2-Oxobutanoate => (S)-2-Aceto-2-hydroxybutanoate. Pyruvate + 2-Oxobutanoate <=> (S)-2-Aceto-2-hydroxybutanoate + CO2 (R08648, EC 2.2.1.6). Catalysed by acetolactate synthase I/II/III large subunit: C4K32_4918, C4K32_5325; acetolactate synthase I/III small subunit: C4K32_5324.
7. (S)-2-Aceto-2-hydroxybutanoate <=> (R)-3-Hydroxy-3-methyl-2-oxopentanoate (R05069, EC 1.1.1.86). Catalysed by ketol-acid reductoisomerase: C4K32_5323.
8. (R)-3-Hydroxy-3-methyl-2-oxopentanoate <=> (R)-2,3-Dihydroxy-3-methylpentanoate. (R)-2,3-Dihydroxy-3-methylpentanoate + NADP+ <=> (R)-3-Hydroxy-3-methyl-2-oxopentanoate + NADPH + H+ (R05068, EC 1.1.1.86). Catalysed by ketol-acid reductoisomerase: C4K32_5323.
9. (R)-2,3-Dihydroxy-3-methylpentanoate => (S)-3-Methyl-2-oxopentanoic acid. (R)-2,3-Dihydroxy-3-methylpentanoate <=> (S)-3-Methyl-2-oxopentanoic acid + H2O (R05070, EC 4.2.1.9). Catalysed by dihydroxy-acid dehydratase: C4K32_5955.
10. (S)-3-Methyl-2-oxopentanoic acid => L-Isoleucine. L-Isoleucine + 2-Oxoglutarate <=> (S)-3-Methyl-2-oxopentanoic acid + L-Glutamate (R02199, EC 2.6.1.42). Catalysed by branched-chain amino acid aminotransferase: C4K32_2457.

Leucine biosynthesis, 2-oxoisovalerate => 2-oxoisocaproate (module M00432, complete in this genome):
1. 3-Methyl-2-oxobutanoic acid + Acetyl-CoA => alpha-Isopropylmalate. alpha-Isopropylmalate + CoA <=> Acetyl-CoA + 3-Methyl-2-oxobutanoic acid + H2O (R01213, EC 2.3.3.13). Catalysed by 2-isopropylmalate synthase: C4K32_5056.
2. alpha-Isopropylmalate <=> (2R,3S)-3-Isopropylmalate. alpha-Isopropylmalate <=> 2-Isopropylmaleate + H2O (R03968, EC 4.2.1.33). Catalysed by 3-isopropylmalate/(R)-2-methylmalate dehydratase large subunit: C4K32_2101; 3-isopropylmalate/(R)-2-methylmalate dehydratase small subunit: C4K32_2102. Then: (2R,3S)-3-Isopropylmalate <=> 2-Isopropylmaleate + H2O (R04001, EC 4.2.1.33). Catalysed by 3-isopropylmalate/(R)-2-methylmalate dehydratase large subunit: C4K32_2101; 3-isopropylmalate/(R)-2-methylmalate dehydratase small subunit: C4K32_2102.
3. (2R,3S)-3-Isopropylmalate => 4-Methyl-2-oxopentanoate. (2R,3S)-3-Isopropylmalate + NAD+ <=> (2S)-2-Isopropyl-3-oxosuccinate + NADH + H+ (R04426, EC 1.1.1.85). Catalysed by 3-isopropylmalate dehydrogenase: C4K32_2104. Then: 4-Methyl-2-oxopentanoate + CO2 <=> (2S)-2-Isopropyl-3-oxosuccinate (R01652). Non-enzymatic.

Isoleucine biosynthesis, pyruvate => 2-oxobutanoate (module M00535, partly present):
1. Pyruvate => (R)-2-Methylmalate. Reaction R07399.
2. (R)-2-Methylmalate => 2-Methylmaleate. (R)-2-Methylmalate <=> 2-Methylmaleate + H2O (R03896, EC 4.2.1.35). Catalysed by 3-isopropylmalate/(R)-2-methylmalate dehydratase large subunit: C4K32_2101; 3-isopropylmalate/(R)-2-methylmalate dehydratase small subunit: C4K32_2102.
3. 2-Methylmaleate => D-erythro-3-Methylmalate. 2-Methylmaleate + H2O <=> D-erythro-3-Methylmalate (R03898, EC 4.2.1.35). Catalysed by 3-isopropylmalate/(R)-2-methylmalate dehydratase large subunit: C4K32_2101; 3-isopropylmalate/(R)-2-methylmalate dehydratase small subunit: C4K32_2102.
4. D-erythro-3-Methylmalate => 2-Oxobutanoate. 2-Oxobutanoate + CO2 + NADH + H+ <=> D-erythro-3-Methylmalate + NAD+ (R00994, EC 1.1.1.85). Catalysed by 3-isopropylmalate dehydrogenase: C4K32_2104.

Further reactions:
- L-Threonine => 2-Oxobutanoate. L-Threonine <=> 2-Oxobutanoate + Ammonia (R00996, EC 4.3.1.19). Catalysed by L-serine/L-threonine ammonia-lyase: C4K32_2766.
- 3-Methyl-2-oxobutanoic acid <=> L-Valine. L-Valine + Pyruvate <=> 3-Methyl-2-oxobutanoic acid + L-Alanine (R01215, EC 2.6.1.66). Catalysed by alanine-synthesizing transaminase: C4K32_4407.
- 3-Methyl-2-oxobutanoic acid => L-Valine. L-Valine + H2O + NAD+ <=> 3-Methyl-2-oxobutanoic acid + Ammonia + NADH + H+ (R01434, EC 1.4.1.9). Catalysed by leucine dehydrogenase: C4K32_1056.
- (S)-3-Methyl-2-oxopentanoic acid => L-Isoleucine. L-Isoleucine + NAD+ + H2O <=> (S)-3-Methyl-2-oxopentanoic acid + Ammonia + NADH + H+ (R02196, EC 1.4.1.9). Catalysed by leucine dehydrogenase: C4K32_1056.
- L-Leucine <=> 4-Methyl-2-oxopentanoate. L-Leucine + H2O + NAD+ <=> 4-Methyl-2-oxopentanoate + Ammonia + NADH + H+ (R01088, EC 1.4.1.9). Catalysed by leucine dehydrogenase: C4K32_1056.
- L-Leucine <=> 4-Methyl-2-oxopentanoate. L-Leucine + 2-Oxoglutarate <=> 4-Methyl-2-oxopentanoate + L-Glutamate (R01090, EC 2.6.1.42). Catalysed by branched-chain amino acid aminotransferase: C4K32_2457.

Modules complete in this genome:
- Valine/isoleucine biosynthesis, pyruvate => valine / 2-oxobutanoate => isoleucine (M00019)
- Isoleucine biosynthesis, threonine => 2-oxobutanoate => isoleucine (M00570)
- Leucine biosynthesis, 2-oxoisovalerate => 2-oxoisocaproate (M00432)
